EMBL GEMs Peptoniphilus grossensis ph5: NAD Metabolism
Organism: Peptoniphilus grossensis ph5
6 reactions and 3 genes.
The model file names no subsystems; reactions are grouped by the subsystem or pathway that their identifiers have in BiGG, VMH, KEGG or MetaCyc, so a group may be only a fragment of its pathway.

reaction | equation | compartment | EC | gene rule | PMID
NADS2: Nicotinate-mononucleotide adenylyltransferase | ATP + Deamino-NAD+ + L-Glutamine + H2O => AMP + L-Glutamate + H+ + Nicotinamide adenine dinucleotide + Diphosphate | cytosol | 6.3.5.1 | nadE [WP_019125876_1] | -
NMNHYD: Nicotinamide ribonucleotide phosphohydrolase | H2O + NMN => Phosphate + N Ribosylnicotinamide C11H15N2O5 | cytosol | 3.1.3.5 | surE [WP_019125373_1] | -
PNP: Purine nucleoside phosphorylase | Phosphate + N Ribosylnicotinamide C11H15N2O5 <=> H+ + Nicotinamide + Alpha-D-Ribose 1-phosphate | cytosol | 2.4.2.1 | HGPG_RS04200 [WP_019124814_1] | -
NP1: Nucleotide phosphatase | H+ + Nicotinate + Alpha-D-Ribose 1-phosphate => Phosphate + Nicotinate D-ribonucleoside | cytosol | 2.4.2.1 | HGPG_RS04200 [WP_019124814_1] | -
NICRNS: Nicotinate D-ribonucleotide synthase (ATP) | ATP + Nicotinate D-ribonucleoside => ADP + H+ + Nicotinate D-ribonucleotide | cytosol | 2.7.1.173 | - | -
NT5C: 5'-nucleotidase | H2O + Nicotinate D-ribonucleotide => Phosphate + Nicotinate D-ribonucleoside | cytosol | 3.1.3.5 | surE [WP_019125373_1] | -